# De Novo Triacylglycerol Biosynthesis TG(18:3(6Z,9Z,12Z)/20:0/20:3(8Z,11Z,14Z)) (SMP0033324, PW034226)

Organism: Homo sapiens
Category: Metabolic

## Description
A triglyceride (TG, triacylglycerol, TAG, or triacylglyceride) is an ester derived from glycerol and three fatty acids. Triglycerides are the main constituents of body fat in humans and other animals, as well as vegetable fat. They are also present in the blood to enable the bidirectional transference of adipose fat and blood glucose from the liver, and are a major component of human skin oils. (Wikipedia) De novo biosynthesis of triglycerides is also known as the phosphatidic acid pathway, and it is mainly associated with the liver and adipose tissue. All membrane-localized enzymes are coloured dark green in the image. First, dihydroxyacetone phosphate (or glycerone phosphate) from glycolysis is used by the cytosolic enzyme glycerol-3-phosphate dehydrogenase [NAD(+)] to synthesize sn-glycerol 3-phosphate. Second, the mitochondrial outer membrane enzyme glycerol-3-phosphate acyltransferase esterifies an acyl-group to the sn-1 position of sn-glycerol 3-phosphate to form 1-acyl-sn-glycerol 3-phosphate (lysophosphatidic acid or LPA). The next three steps are localized to the endoplasmic reticulum membrane. The enzyme 1-acyl-sn-glycerol-3-phosphate acyltransferase converts LPA into phosphatidic acid (1,2-diacyl-sn-glycerol 3-phosphate) by esterifying an acyl-group to the sn-2 position of the glycerol backbone. Next, magnesium-dependent phosphatidate phosphatase catalyzes the conversion of phosphatidic acid into diacylglycerol. Last, the enzyme diacylglycerol O-acyltransferase synthesizes triacylglycerol from diacylglycerol and a fatty acyl-CoA.

## Reactions
1. NADH + Dihydroxyacetone phosphate + Hydrogen Ion => NAD + Glycerol 3-phosphate; catalyst: Glycerol-3-phosphate dehydrogenase [NAD(+)], cytoplasmic (GPD1)
2. gamma-Linolenoyl-CoA + Glycerol 3-phosphate => Coenzyme A + LPA(18:3(6Z,9Z,12Z)/0:0); catalyst: Glycerol-3-phosphate acyltransferase 1, mitochondrial (GPAM)
3. Eicosanoyl-CoA + LPA(18:3(6Z,9Z,12Z)/0:0) => Coenzyme A + PA(18:3(6Z,9Z,12Z)/20:0); catalyst: 1-acyl-sn-glycerol-3-phosphate acyltransferase alpha (AGPAT1)
4. Water + PA(18:3(6Z,9Z,12Z)/20:0) => DG(18:3(6Z,9Z,12Z)/20:0/0:0) + Phosphate; catalyst: Phosphatidate phosphatase LPIN1 (LPIN1)
5. DG(18:3(6Z,9Z,12Z)/20:0/0:0) + Dihomo-gamma-Linolenoyl-CoA => Coenzyme A + TG(18:3(6Z,9Z,12Z)/20:0/20:3(8Z,11Z,14Z)); catalyst: Diacylglycerol O-acyltransferase 1 (DGAT1)

## Linked pathways
Glycolysis via Dihydroxyacetone phosphate

## Proteins
Glycerol-3-phosphate acyltransferase 1, mitochondrial (GPAM, Q9HCL2); Glycerol-3-phosphate dehydrogenase [NAD(+)], cytoplasmic (GPD1, P21695); 1-acyl-sn-glycerol-3-phosphate acyltransferase alpha (AGPAT1, Q99943); Diacylglycerol O-acyltransferase 1 (DGAT1, O75907); Phosphatidate phosphatase LPIN1 (LPIN1, Q14693)

## Metabolites
Coenzyme A; DG(18:3(6Z,9Z,12Z)/20:0/0:0); Dihomo-gamma-Linolenoyl-CoA; Dihydroxyacetone phosphate; Eicosanoyl-CoA; Glycerol 3-phosphate; Hydrogen Ion; LPA(18:3(6Z,9Z,12Z)/0:0); NAD; NADH; PA(18:3(6Z,9Z,12Z)/20:0); Phosphate; TG(18:3(6Z,9Z,12Z)/20:0/20:3(8Z,11Z,14Z)); Water; gamma-Linolenoyl-CoA

## References
PMID 18238778, PMID 21873652, PMID 16214399, PMID 8944226, PMID 24549054, PMID 7772607, PMID 14702039, PMID 17974005